SRR9275024.asm1 (Gibbons-Lab/2021_microbiome_course_data): genome-scale metabolic model of an organism or community that the file does not name
File SRR9275024.asm1.xml.gz in the GitHub repository Gibbons-Lab/2021_microbiome_course_data.
Description: This model was built with CarveMe version 1.5.1

The model has 2256 reactions, 1454 metabolites and 547 genes. Metabolites by compartment: cytosol 998, extracellular space 237, periplasm 219.
The model file names no subsystems; reactions are grouped by the subsystem or pathway that their identifiers have in BiGG, VMH, KEGG or MetaCyc, so a group may be only a fragment of its pathway.

Subsystems (reactions, genes):
- Exchange and demand reactions: 236, 0
- Transport, Inner Membrane: 201, 98
- Transport: 168, 105
- Alternate Carbon Metabolism: 103, 76
- Cofactor and Prosthetic Group Biosynthesis: 102, 71
- Glycerophospholipid metabolism: 94, 9
- Nucleotide Salvage Pathway: 84, 45
- Transport, Outer Membrane Porin: 80, 1
- PHAs Metabolism: 73, 1
- Fatty Acid Metabolism: 66, 12
- Cell Envelope Biosynthesis: 48, 23
- Reactions with no subsystem: 47, 30
- Transport, extracellular: 45, 29
- Inorganic Ion Transport and Metabolism: 44, 35
- Amino Acid Metabolism: 40, 24
- Membrane Lipid Metabolism: 33, 4
- Arginine and proline metabolism: 31, 20
- Cholesterol degradation: 29, 2
- Purine and Pyrimidine Biosynthesis: 28, 32
- Methionine Metabolism: 28, 20
- Glycolysis / Gluconeogenesis: 24, 25
- Tyrosine, Tryptophan, and Phenylalanine Metabolism: 22, 24
- Transport, Outer Membrane: 20, 0
- Valine, leucine, and isoleucine metabolism: 20, 16
- Cofactor and Prosthetic Group Metabolism: 18, 16
- Amino acids and related molecules: 17, 10
- Threonine and Lysine Metabolism: 16, 19
- Butanoate metabolism: 15, 9
- Histidine metabolism: 15, 13
- Pentose phosphate pathway: 14, 12
- Murein Recycling: 13, 8
- Cysteine Metabolism: 13, 13
- Citric Acid Cycle: 13, 16
- Oxidative Phosphorylation: 13, 18
- Starch and sucrose metabolism: 13, 12
- Folate Metabolism: 13, 13
- Pyruvate metabolism: 12, 15
- Nucleotide Metabolism: 12, 14
- Purine metabolism: 12, 9
- ATP-driven transport: 12, 15
- Alternate Carbon and Nitrogen source, Amines and Polyamines Metabolism: 12, 1
- Glycine and Serine Metabolism: 10, 15
- Xenobiotic tolerance: 10, 1
- Carbohydrates and related molecules: 9, 5
- Polyprenyl Metabolism: 8, 3
- Metabolite Repair: 8, 1
- Nucleotides and nucleic acids: 8, 3
- Pentose and glucuronate interconversions: 7, 3
- Alanine and Aspartate Metabolism: 7, 12
- Glycine, serine and threonine metabolism: 7, 8
- Fatty acid activation: 7, 6
- Lipid Metabolism: 7, 3
- Glutamate metabolism: 7, 12
- Transport, ABC system: 6, 9
- Fructose and mannose metabolism: 6, 6
- Murein Biosynthesis: 6, 4
- Nitrogen metabolism: 6, 3
- Pyrimidine metabolism: 6, 4
- Valine, leucine and isoleucine degradation: 6, 4
- Iron uptake and metabolism: 6, 2
- Transport of unknown mechanism: 5, 0
- Redox Metabolism: 5, 5
- Folate biosynthesis: 5, 3
- Secondary transporters: 5, 3
- Fatty Acid Degradation: 4, 7
- Selenoamino acid metabolism: 4, 2
- Nucleotides: 4, 1
- Thiamine metabolism: 4, 2
- Methylglyoxal Metabolism: 4, 8
- Aromatic Compound degradation: 4, 2
- Transport, solvent extrusion: 4, 2
- Glyoxylate and dicarboxylate metabolism: 4, 4
- Glyoxylate Metabolism: 4, 3
- Sterol Biosynthesis: 4, 1
- Fatty acid synthesis: 4, 1
- Xylan Metabolism: 4, 2
- Vitamins and Cofactor Biosynthesis: 4, 1
- Anaplerotic Reactions: 4, 5
- Central Metabolism: 3, 3
- Alanine, aspartate and glutamate metabolism: 3, 2
- Lysine metabolism: 3, 4
- Amino acid metabolism: Valine, Leucine and Isoleucine biosynthesis: 3, 3
- Riboflavin metabolism: 3, 2
- Purine metabolism (De novo): 3, 4
- Tryptophan metabolism: 3, 5
- Sulfur metabolism: 3, 1
- Nicotinate and nicotinamide metabolism: 3, 2
- NAD Metabolism: 3, 2
- Phosphate and sulfur: 3, 0
- PEP-dependent transporter: 3, 2
- Galactose metabolism: 3, 2
- Carbohydrate Metabolism: 3, 1
- Cell Wall/Membrane/Envelope Metabolism: 3, 2
- Ubiquinone and other terpenoid-quinone biosynthesis: 2, 0
- Lysine biosynthesis: 2, 2
- Stickland Reaction: 2, 2
- Glycerolipid metabolism: 2, 6
- Lysine degradation: 2, 0
- Other Amino Acid Metabolism: 2, 4
- One carbon pool by folate: 2, 1
- Alternate Carbon, Ascorbate and Aldarate Metabolism: 2, 1
- Cholesterol metabolism: 2, 2
- Glucan Metabolism: 2, 2
- Calvin cycle/Pentose phosphate pathway: 2, 1
- Lipids: 2, 1
- Mannan Metabolism: 2, 0
- Terpenoid backbone biosynthesis: 2, 1
- Inositol phosphate metabolism: 2, 1
- Propanoate metabolism: 2, 2
- Mannitol Metabolism: 2, 1
- Channel-type facilitator: 2, 1
- Biomass and maintenance functions: 2, 1
- Vitamin B6 metabolism: 2, 1
- TCA cycle: 2, 3
- Gluconeogenesis: 2, 1
- Phosphonate and phosphate metabolism: 2, 1
- Inorganic polyphosphates metabolism: 2, 1
- Aminosugar metabolism: 2, 3
- Pantothenate and CoA biosynthesis: 1, 0
- Aromatic Compounds Degradation, B Ketoadipate pathway: 1, 0
- Benzoate degradation: 1, 0
- Urea cycle and metabolism of amino groups: 1, 1
- Aromatic Acid Breakdown: 1, 1
- Aminosugars metabolism: 1, 1
- Alternate Carbon, Butanediol Metabolism: 1, 1
- Pyruvate Met: 1, 1
- aminophosphonate metabolism: 1, 0
- Coenzymes and prosthetic groups: 1, 1
- Amino acid metabolism: Cysteine and Methionine metabolism: 1, 1
- IMP Biosynthesis: 1, 2
- Ubiquinone Biosynthesis: 1, 0
- Phenylalanine, tyrosine and tryptophan biosynthesis: 1, 2
- beta-Alanine metabolism: 1, 1
- Cofactor and Prosthetic Group Biosynthesis, Pantothenate and CoA Biosynthesis: 1, 1
- Alternate Carbon and Nitrogen source, Dipeptide Metabolism: 1, 1
- Cell Envelope Biosynthesis, Cellulose Metabolism: 1, 1
- Other function: 1, 1
- Carbon metabolism: 1, 0
- Alternate Carbon and Nitrogen source, Ectoine Metabolism: 1, 1
- Alternate Carbon and Nitrogen source, D Amino acids Metabolism: 1, 0
- Pyrimidine catabolism: 1, 2
- Methionine Salvage: 1, 0
- Membrane bioenergetics: 1, 0
- Energy Production and Conversion: 1, 1
- Glutathione metabolism: 1, 1
- Hydrogen production: 1, 0
- Phenylacetyl-CoA pathway: 1, 1
- Sulfite metabolism: 1, 0
- Aromatic Compounds Degradation, Toluene Pathway: 1, 0
- Citrate cycle (TCA cycle): 1, 1
- Fatty acid elongation: 1, 1
- L-alpha-aminoadipic acid (L-AAA) biosynthesis: 1, 0
- Laminarine Metabolism: 1, 2
- Other: 1, 0
- NO3 transport: 1, 0
- Nitrite metabolism: 1, 1
- ORN transport: 1, 1
- Phenylalanine metabolism: 1, 0
- Aromatic Compounds Degradation, Phenylacetyl CoA Catabolom: 1, 0
- Pyruvate metabolism/TCA Reactions: 1, 1
- Translation: 1, 2
- Raffinose Metabolism: 1, 1
- Alternate Carbon source: 1, 1
- Oxidoreduction of electron transfer metabolites: 1, 1
- MAL transport: 1, 0
- Thiamin Biosynthesis: 1, 1
- Peptidoglycan Metabolism: 1, 1

Biomass reaction Biomass reaction: 0.000223 10-Formyltetrahydrofolate + 0.513689 L-Alanine + 0.000223 S-Adenosyl-L-methionine + 0.295792 L-Arginine + 0.241055 L-Asparagine + 0.241055 L-Aspartate + 54.1248 ATP + 0.005205 Calcium + 0.005205 Chloride + 0.000576 Coenzyme A + 0.0001 Co2+ + 0.133508 CTP + 0.000709 Copper + 0.09158 L-Cysteine + 0.026166 DATP + 0.027017 DCTP + 0.027017 DGTP + 0.026166 DTTP + 0.000223 Flavin adenine dinucleotide oxidized + 0.006715 Fe2+ + 0.007808 Iron (Fe3+) + 0.26316 L-Glutamine + 0.26316 L-Glutamate + 0.612638 Glycine + 0.215096 GTP + 48.6015 H2O + 0.094738 L-Histidine + 0.290529 L-Isoleucine + 0.195193 Potassium + 0.450531 L-Leucine + 0.343161 L-Lysine + 0.153686 L-Methionine + 0.008675 Magnesium + 0.000223 5,10-Methylenetetrahydrofolate + 0.000691 Manganese + 0.0001 Menaquinol 8 + 0.001831 Nicotinamide adenine dinucleotide + 0.000447 Nicotinamide adenine dinucleotide phosphate + 0.185265 L-Phenylalanine + 0.221055 L-Proline + 0.000223 Pyridoxal 5'-phosphate + 0.000223 Riboflavin C17H20N4O6 + 0.215792 L-Serine + 0.004338 Sulfate + 0.000223 5,6,7,8-Tetrahydrofolate + 0.000223 Thiamine diphosphate + 0.253687 L-Threonine + 0.056843 L-Tryptophan + 0.137896 L-Tyrosine + 0.1 Undecaprenyl-diphospho-N-acetylmuramoyl-(N-acetylglucosamine)-L-ala-D-glu-meso-2,6-diaminopimeloyl-D-ala-D-ala + 0.144104 UTP + 0.423162 L-Valine + 0.000341 Zinc => 53.95 ADP + 53.95 H+ + 53.9457 Phosphate + 0.773903 Diphosphate